239935.2189 (emmamglass/ProbioticsAndWomensHealth): Drug metabolism - other enzymes
Organism: Akkermansia muciniphila
6 reactions and 5 genes.
The model file names no subsystems; reactions are grouped by the subsystem or pathway that their identifiers have in BiGG, VMH, KEGG or MetaCyc, so a group may be only a fragment of its pathway.
Identifiers like dau:Daud_2046 are KEGG genes, often of other species, which seem to stand in for this genome's matching genes.

1. 5'-deoxy-5-fluorocytidine aminohydrolase, EC 3.5.4.5
   5'-Deoxy-5-fluorocytidine + H2O + H+ <-> Doxifluridine + NH3  (cytosol)
   Genes: dau:Daud_2046

2. 6-Methylthiopurine 5'-Monophosphate Ribonucleotide:Diphosphate Phospho-D-Ribosyltransferase, EC 2.4.2.8
   6-Methylmercaptopurine + PRPP <-> 6-Methylthioinosine-5'-monophosphate + PPi + H+  (cytosol)
   Genes: amu:Amuc_1937

3. 6-Thioinosine 5'-Monophosphate:Diphosphate Phospho-D-Ribosyltransferase, EC 2.4.2.8
   Mercaptopurine + PRPP <-> 6-Thioinosine 5'-monophosphate + PPi + H+  (cytosol)
   Genes: amu:Amuc_1937

4. 6-thioinosine 5'-monophosphate:NAD+ oxidoreductase, EC 1.1.1.205
   6-Thioinosine 5'-monophosphate + H2O + NAD <-> 6-Thioxanthine 5'-monophosphate + NADH + H+  (cytosol)
   Genes: amu:Amuc_0737

5. 6-Thioxanthine 5'-Monophosphate:L-Glutamine Amido-Ligase (Amp-Forming), EC 6.3.5.2
   6-Thioxanthine 5'-monophosphate + H2O + ATP + L-Glutamine <-> 6-Thioguanosine monophosphate + PPi + AMP + L-Glutamate + 3 H+  (cytosol)
   Genes: amu:Amuc_0738 or amu:Amuc_1954

6. 6-Thioguanosine Monophosphate:Diphosphate Phospho-D-Ribosyltransferase, EC 2.4.2.8
   Thioguanine + PRPP <-> PPi + H+ + 6-Thioguanosine monophosphate  (cytosol)
   Genes: amu:Amuc_1937

Genes: dau:Daud_2046, amu:Amuc_0738, amu:Amuc_1954, amu:Amuc_0737, amu:Amuc_1937